Triacylglycerol Degradation TG(22:0/18:3(9Z,12Z,15Z)/20:0) (SMP0013986, PW014850)

Organism: Arabidopsis thaliana
Category: Metabolic

Description:
In higher plants, the primary seed storage reserve is triacylglycerol rather than carbohydrates. Thus, triacylglycerol degradation is an important pathway from which plants obtain energy for growth. First, triacylglycerol lipase, an enzyme localized to the oil body (storage vacuole) membrane, catalyzes the conversion of a triglyceride into a 1,2-diglyceride. Second, the predicted enzyme diglyceride lipase (coloured orange in the image) is theorized to catalyze the conversion of a 1,2-diglyceride iinto a 2-acylglycerol. Third, a 2-acylglycerol is spontaneously converted into a 1-monoglyceride. Fourth, acylhydrolase catalyzes the conversion of a 1-monoglyceride into glycerol. Fifth, glycerol kinase catalyzes the conversion of glycerol into glycerol 3-phosphate. Sixth, glycerol-3-phosphate dehydrogenase (coloured dark green in the image), localized to the mitochondrial inner membrane, catalyzes the conversion of glycerol 3-phosphate into glycerone phosphate.

Reactions:
1. Water + TG(22:0/18:3(9Z,12Z,15Z)/20:0) => Arachidic acid + Hydrogen Ion + DG(22:0/18:3(9Z,12Z,15Z)/0:0); catalyst: triacylglycerol lipase (SDP1); EC 3.1.1.3
2. Water + DG(22:0/18:3(9Z,12Z,15Z)/0:0) => MG(0:0/18:3(9Z,12Z,15Z)/0:0) + Hydrogen Ion + Behenic acid; catalyst: diglyceride lipase (?); EC 3.1.1.34/3.1.1.79
3. MG(0:0/18:3(9Z,12Z,15Z)/0:0) => MG(18:3(9Z,12Z,15Z)/0:0/0:0); spontaneous
4. Water + MG(18:3(9Z,12Z,15Z)/0:0/0:0) => Glycerol + Alpha-Linolenic acid + Hydrogen Ion; catalyst: acylhydrolase (DSEL); EC 3.1.1.23
5. Glycerol + Adenosine triphosphate <=> Adenosine diphosphate + Hydrogen Ion + Glycerol 3-phosphate; catalyst: glycerol kinase (NHO1); EC 2.7.1.30
6. Transport: Glycerol 3-phosphate [Cytosol] => Glycerol 3-phosphate [Mitochondrial Inner Membrane]; transporter: glycerol 3-phosphate transporter (?)
7. Glycerol 3-phosphate + an electron-transfer quinone => Glycerone phosphate + electron-transfer quinol; catalyst: glycerol-3-phosphate dehydrogenase (SDP6); EC 1.1.5.3

Linked pathways:
diacylglycerol and triacylglycerol biosynthesis via TG(22:0/18:3(9Z,12Z,15Z)/20:0)

Proteins:
glycerol kinase (NHO1, Q9M8L4); acylhydrolase (DSEL, O49523); glycerol 3-phosphate transporter (?, Z0Z000); glycerol-3-phosphate dehydrogenase (SDP6, Q9SS48); diglyceride lipase (?, Z0Z000); triacylglycerol lipase (SDP1, Q9LZA6)

Metabolites:
Adenosine diphosphate; Adenosine triphosphate; Alpha-Linolenic acid; Arachidic acid; Behenic acid; DG(22:0/18:3(9Z,12Z,15Z)/0:0); Glycerol; Glycerol 3-phosphate; Glycerone phosphate; Hydrogen Ion; MG(0:0/18:3(9Z,12Z,15Z)/0:0); MG(18:3(9Z,12Z,15Z)/0:0/0:0); TG(22:0/18:3(9Z,12Z,15Z)/20:0); Water; an electron-transfer quinone; electron-transfer quinol

References:
PMID 22303259, PMID 21477884, PMID 14756771, PMID 12586344